One subsystem of phaeogem Ectocarpus sp6 SP, a genome-scale metabolic model of Ectocarpus: 5 reactions and 7 genes.

- a decanoyl-[acp] + dioxygen -> a (2E)-dec-2-enoyl-[acp] + hydrogen peroxide in the cytosol. RXN-18461, encoded by Ecto_sp6_S_contig13_2729_1.
- a (3Z)-dec-3-enoyl-[acp] + a malonyl-[acp] + H+ -> a (5Z)-3-oxododec-5-enoyl-[acp] + a soluble [acyl-carrier protein] + CO2 in the cytosol. RXN0-2141, encoded by Ecto_sp6_S_contig97_18697_1.
- a (5Z)-3-oxododec-5-enoyl-[acp] + NADPH + H+ -> a (3R,5Z)-3-hydroxydodec-5-enoyl-[acp] + NADP+ in the cytosol. RXN0-2142, encoded by (Ecto_sp6_S_contig18_5224_1) or (Ecto_sp6_S_contig4_11548_1).
- a (3R,5Z)-3-hydroxydodec-5-enoyl-[acp] -> H2O + a (2E,5Z)-dodeca-3,5-dienoyl-[acp] in the cytosol. RXN0-2144, encoded by Ecto_sp6_S_contig16_4422_1.
- a (2E,5Z)-dodeca-3,5-dienoyl-[acp] + NADH + H+ -> NAD+ + a (5Z)-dodec-5-enoyl-[acp] in the cytosol. RXN0-2145, encoded by (Ecto_sp6_S_contig3_8965_1) or (Ecto_sp6_S_contig51_13622_1).

Subsystem: (5Z)-dodecenoate biosynthesis II